Fatty Acid Degradation in an organism or community that the file does not name
Subsystem of B_vulgatus (behzadk/ParaGEM), a genome-scale metabolic model of an organism or community that the file does not name. It holds 4 reactions and 2 genes.
The model file names no subsystems; reactions are grouped by the subsystem or pathway that their identifiers have in BiGG, VMH, KEGG or MetaCyc, so a group may be only a fragment of its pathway.

- Crotonoyl-CoA + H+ + NADH => Butanoyl-CoA + NAD+ in the cytosol. Acyl-CoA dehydrogenase (butanoyl-CoA) (EC 1.3.99.2), encoded by ABR38048_1.
- H+ + Trans-Hex-2-enoyl-CoA + NADH => Hexanoyl-CoA (n-C6:0CoA) + NAD+ in the cytosol. Acyl-CoA dehydrogenase (hexanoyl-CoA) (EC 1.3.1.44), encoded by ABR38048_1.
- ATP + CoA + Tetradecanoate (n-C14:0) => AMP + Diphosphate + Tetradecanoyl-CoA (n-C14:0CoA) in the cytosol. Fatty acid  CoA ligase  tetradecanoate, encoded by ABR40369_1.
- ATP + CoA + Octadecanoate (n-C18:0) => AMP + Diphosphate + Stearyl CoA n C180CoA in the cytosol. Fatty acid  CoA ligase  octadecanoate (EC 6.2.1.3), encoded by ABR40369_1.